Stanieria-Cyanosphaera (paromita98/RECONSTRUCTION-OF-GENOME-SCALE-METABOLIC-MODEL): poly(3-O-beta-D-glucopyranosyl-N-acetylgalactosamine 1-phosphate) wall teichoic acid biosynthesis
Organism: Stanieria cyanosphaera
4 reactions and 8 genes.

1. ATP phosphohydrolase (protein-secreting), EC 7.1.2.2, 3.6.3.14
   H2O + ATP => Phosphate + H+ + ADP  (cytosol)
   Genes: NC_019748_1_3659313_3657898 or NC_019748_1_125897_126688 or NC_019748_1_1510706_1512169 or NC_019748_1_2039698_2038235 or NC_019748_1_2437356_2436187 or NC_019748_1_357924_359420 or NC_019748_1_871704_873170

2. UDP-N-acetyl-D-glucosamine 2-epimerase, EC 5.1.3.14
   H2O + UDP-N-acetylglucosamine => UDP + N-Acetyl-D-mannosamine  (cytosol)
   Genes: NC_019748_1_3151327_3152409

3. UDP-N-acetyl-D-glucosamine 2-epimerase, EC 5.1.3.14
   UDP-N-acetylglucosamine <=> UDP-N-acetyl-D-mannosamine  (cytosol)
   Genes: NC_019748_1_3151327_3152409

4. N-acetyl-D-mannosamine N-acetylmannosaminohydrolase, EC 5.1.3.14
   H2O + UDP-N-acetyl-D-mannosamine => UDP + N-Acetyl-D-mannosamine  (cytosol)
   Genes: NC_019748_1_3151327_3152409